One subsystem of Lactobacillus sp. HMSC17G08 (Tjmoutinho/Lactobacillus), a genome-scale metabolic model of Lactobacillus sp. HMSC17G08: 8 reactions and 11 genes.
The model file names no subsystems; reactions are grouped by the subsystem or pathway that their identifiers have in BiGG, VMH, KEGG or MetaCyc, so a group may be only a fragment of its pathway.

1. (S)-2-Methyl-3-oxopropanoyl-CoA:pyruvate carboxyltransferase, EC 2.1.3.1
   Pyruvate + D-methylmalonyl-CoA ⇌ Oxaloacetate + Propionyl-CoA  (cytosol)
   Genes: 1581051_._3_._peg_._1968

2. Malonyl-CoA:pyruvate carboxytransferase, EC 2.1.3.1
   Pyruvate + Malonyl-CoA ⇌ Acetyl-CoA + Oxaloacetate  (cytosol)
   Genes: 1581051_._3_._peg_._1968

3. propanoyl-CoA:formate C-propanoyltransferase, EC 2.3.1.-, 2.3.1.54
   CoA + 2-Oxobutyrate ⇌ Formate + Propionyl-CoA  (cytosol)
   Genes: 1581051_._3_._peg_._1929

4. propanoyl-CoA:phosphate propanoyltransferase, EC 2.3.1.-, 2.3.1.222, 2.3.1.8
   Phosphate + Propionyl-CoA ⇌ CoA + Propionyl phosphate  (cytosol)
   Genes: 1581051_._3_._peg_._2622

5. ATP:propanoate phosphotransferase, EC 2.7.2.1, 2.7.2.15
   ATP + Propionate ⇌ ADP + Propionyl phosphate  (cytosol)
   Genes: 1581051_._3_._peg_._119 or 1581051_._3_._peg_._2705

6. 3-oxopropanoate:NADP+ oxidoreductase (CoA-malonylating), EC 1.2.1.-, 1.2.1.18, 1.2.1.75
   NADP + CoA + 3-Oxopropanoate ⇌ NADPH + H+ + Malonyl-CoA  (cytosol)
   Genes: 1581051_._3_._peg_._1228

7. (S)-Methylmalonyl-CoA hydrolase, EC 3.1.2.17
   H2O + D-methylmalonyl-CoA ⇌ CoA + H+ + Methylmalonate  (cytosol)
   Genes: 1581051_._3_._peg_._875

8. 2-Hydroxybutyrate:NAD+ oxidoreductase, EC 1.1.1.27
   NAD + 2-Hydroxybutyrate ⇌ NADH + H+ + 2-Oxobutyrate  (cytosol)
   Genes: 1581051_._3_._peg_._1518 or 1581051_._3_._peg_._1597 or 1581051_._3_._peg_._2288 or 1581051_._3_._peg_._443

Subsystem: Propanoate metabolism